iCHO_K1_published (KontoravdiLab/Bilevel-strain-design): UREA CYCLE
Organism: an organism or community that the file does not name
18 reactions and 12 genes.

1. Ornithine Decarboxylase, EC 4.1.1.17
   proton + Ornithine -> CO2 + 1,4-butanediammonium  (cytosol)
   Genes: 100751960

2. spermidine synthase, EC 2.5.1.16
   S-Adenosylmethioninamine + 1,4-butanediammonium -> 5-Methylthioadenosine + proton + Spermidine  (cytosol)
   Genes: 100756588

3. spermine synthase, EC 2.5.1.16, 2.5.1.22
   S-Adenosylmethioninamine + Spermidine -> 5-Methylthioadenosine + proton + spermine(4+)  (cytosol)
   Genes: 100753198 or 100769680

4. RE1897, EC 2.5.1.46
   NAD(1-) + Spermidine <-> N-[(E)-4-ammoniobutylidene]propane-1,3-diaminium + proton + NADH(2-)  (cytosol)

5. RE1898
   N-[(E)-4-ammoniobutylidene]propane-1,3-diaminium <-> trimethylenediaminium + 1-pyrrolinium  (cytosol)

6. RE0691, EC 2.6.1.82
   4-Aminobutanal <-> 1-pyrrolinium + H2O  (cytosol)

7. guanidinoacetate N-methyltransferase (c), EC 2.1.1.2
   S-Adenosyl-L-methionine + guanidinoacetic acid <-> S-Adenosyl-L-homocysteine + creatine + proton  (cytosol)
   Genes: 100755964

8. Creatine transport to/from mitochondria via diffusion
   creatine [cytosol] -> creatine [mitochondria]

9. ATP Creatine kinase, EC 2.7.3.2
   ATP(4-) + creatine <-> ADP(3-) + proton + N-phosphocreatinate(2-)  (mitochondria)
   Genes: 100752172 or 100754659

10. Phosphocreatine transport to/from mitochondria via diffusion
   N-phosphocreatinate(2-) [mitochondria] -> N-phosphocreatinate(2-) [cytosol]

11. Sarcosine dehydrogenase (m)
   Flavin adenine dinucleotide oxidized + Sarcosine + 5,6,7,8-Tetrahydrofolate -> Flavin adenine dinucleotide reduced + Glycine + 5,10-Methylenetetrahydrofolate  (mitochondria)
   Genes: 100761121

12. L-Glutamine:pyruvate aminotransferase Glutamate metabolism EC:2.6.1.15
   L-glutamine + pyruvate -> 2-oxoglutaramate + L-alanine  (cytosol)

13. L-Glutamine:pyruvate aminotransferase Glutamate metabolism EC:2.6.1.15
   L-glutamine + pyruvate -> 2-oxoglutaramate + L-alanine  (mitochondria)

14. 2-Oxoglutaramate amidohydrolase Glutamate metabolism EC:3.5.1.3, EC 3.5.1.111
   2-oxoglutaramate + H2O -> 2-Oxoglutarate + Ammonium  (mitochondria)
   Genes: 100756446

15. ornithine transaminase reversible (m), EC 2.6.1.13
   2-Oxoglutarate + Ornithine -> L-Glutamate 5-semialdehyde + L-glutamate(1-)  (mitochondria)
   Genes: 100771896 Closed in the default model.

16. L-Glutamate 5-semialdehyde:NAD+ oxidoreductase Arginine and proline metabolism EC:1.5.1.12, EC 1.2.1.88
   L-Glutamate 5-semialdehyde + H2O + NAD(1-) -> L-glutamate(1-) + 2 proton + NADH(2-)  (mitochondria)
   Genes: 100764994

17. glutamate 5-kinase (m), EC 2.7.2.11
   ATP(4-) + L-glutamate(1-) -> ADP(3-) + L-Glutamate 5-phosphate  (mitochondria)
   Genes: 100755485 Closed in the default model.

18. glutamate-5-semialdehyde dehydrogenase (m), EC 1.2.1.41
   L-Glutamate 5-phosphate + proton + NADPH(-4) -> L-Glutamate 5-semialdehyde + NADP(-3) + hydrogenphosphate  (mitochondria)
   Genes: 100755485 Closed in the default model.

Genes: 100751960, 100764994, 100756446, 100753198, 100769680, 100752172, 100754659, 100755485, 100755964, 100771896, 100761121, 100756588